Others in Escherichia coli E482
Subsystem of AGORA2 Escherichia coli E482, a genome-scale metabolic model of Escherichia coli E482, version 2.01. It holds 6 reactions and 8 genes.

1. Carnityl-CoA dehydratse (CRNCDH), EC 4.2.1.149
   L-Carnitinyl-CoA <=> crotonobetainyl-CoA + H2O  (cytosol)
   Genes: WP_001352305.1 or ERDG_RS04660

2. 2,3-dihydroxybenzoate adenylate synthase (DHBS), EC 2.7.7.58
   2,3-Dihydroxybenzoate + ATP + H+ => (2,3-Dihydroxybenzoyl)adenylate + Diphosphate  (cytosol)
   Genes: ERDG_RS20145

3. Protein arginine iminohydrolase (PARGIH)
   L-Arginyl-Protein + H2O + H+ <=> Ammonium + Protein L-citrulline  (cytosol)
   Genes: ERDG_RS20465

4. NADPH protein-disulfide oxidoreductase (PRODTHLOX)
   NADP+ + Protein dithiol <=> H+ + NADPH + Protein disulfide  (cytosol)
   Genes: ERDG_RS06325

5. triphosphoribosyl-dephospho-CoA synthase (TPRDPCOAS)
   ATP + Dephospho-CoA + H+ <=> Adenine + 2-(5-triphosphoribosyl)-3-dephospho-CoA  (cytosol)
   Genes: ERDG_RS11495 or WP_001295473.1

6. Peptide-methionine thioredoxin-disulfide S-oxidoreductase (TRDOXOX)
   H2O + Peptide-L-methionine + Oxidized thioredoxin <=> Peptide-L-methionine (R)-S-oxide + Reduced thioredoxin  (cytosol)
   Genes: ERDG_RS07920

Genes: WP_001352305.1, ERDG_RS04660, ERDG_RS20145, ERDG_RS20465, ERDG_RS06325, ERDG_RS11495, WP_001295473.1, ERDG_RS07920